Transport, Endoplasmic Reticular in Saccharomyces cerevisiae S288C
Subsystem of Results_151006_Anaerobic_0.25_iMM904_NADcorrected_1127_FTHFLm_g_m_n_c (tlawrence3/Tasmanian-Devil), a genome-scale metabolic model of Saccharomyces cerevisiae S288C. It holds 6 reactions.
The model file names no subsystems; reactions are grouped by the subsystem or pathway that their identifiers have in BiGG, VMH, KEGG or MetaCyc, so a group may be only a fragment of its pathway.

reaction | equation | compartment | EC | gene rule | PMID
Dolichol phosphate endoplasmic reticular transport via proton symport | Dolichol_phosphate [cytosol] <=> Dolichol_phosphate [endoplasmic reticulum] | several | - | - | -
Ergosterol endoplasmic reticular transport | Ergosterol [endoplasmic reticulum] <=> Ergosterol [cytosol] | several | - | - | -
Ergosta 5 6 22 24  28  tetraen 3beta ol endoplamic reticular transport | Ergosta 5 7 22 24 28 tetraen 3beta ol [cytosol] <=> Ergosta 5 7 22 24 28 tetraen 3beta ol [endoplasmic reticulum] | several | - | - | -
Mannan endoplasmic reticulum transport via diffusion | Mannan [cytosol] <=> Mannan [endoplasmic reticulum] | several | - | - | -
Squalene 2 3 epoxide endoplamic reticular transport | S Squalene 2 3 epoxide [endoplasmic reticulum] <=> S Squalene 2 3 epoxide [cytosol] | several | - | - | -
Squalene endoplamic reticular transport | Squalene [cytosol] <=> Squalene [endoplasmic reticulum] | several | - | - | -